Cardiolipin Biosynthesis CL(10:0/i-13:0/14:0/a-15:0) (SMP0180640, PW182332)

Organism: Homo sapiens
Category: Metabolic

Summary
Cardiolipin (CL) is an important component of the inner mitochondrial membrane where it constitutes about 20% of the total lipid composition. It is essential for the optimal function of numerous enzymes that are involved in mitochondrial energy metabolism (Wikipedia). Cardiolipin biosynthesis occurs mainly in the mitochondria, but there also exists an alternative synthesis route for CDP-diacylglycerol that takes place in the endoplasmic reticulum. This second route may supplement this pathway. All membrane-localized enzymes are coloured dark green in the image. First, dihydroxyacetone phosphate (or glycerone phosphate) from glycolysis is used by the cytosolic enzyme glycerol-3-phosphate dehydrogenase [NAD(+)] to synthesize sn-glycerol 3-phosphate. Second, the mitochondrial outer membrane enzyme glycerol-3-phosphate acyltransferase esterifies an acyl-group to the sn-1 position of sn-glycerol 3-phosphate to form 1-acyl-sn-glycerol 3-phosphate (lysophosphatidic acid or LPA). Third, the enzyme 1-acyl-sn-glycerol-3-phosphate acyltransferase converts LPA into phosphatidic acid (PA or 1,2-diacyl-sn-glycerol 3-phosphate) by esterifying an acyl-group to the sn-2 position of the glycerol backbone. PA is then transferred to the inner mitochondrial membrane to continue cardiolipin synthesis. Fourth, magnesium-dependent phosphatidate cytidylyltransferase catalyzes the conversion of PA into CDP-diacylglycerol. Fifth, CDP-diacylglycerol--glycerol-3-phosphate 3-phosphatidyltransferase synthesizes phosphatidylglycerophosphate (PGP). Sixth, phosphatidylglycerophosphatase and protein-tyrosine phosphatase dephosphorylates PGP to form phosphatidylglycerol (PG). Last, cardiolipin synthase catalyzes the synthesis of cardiolipin by transferring a phosphatidyl group from a second CDP-diacylglycerol to PG. It requires a divalent metal cation cofactor.

Reactions among these elements
1. Dihydroxyacetone phosphate + NADH => Glycerol 3-phosphate + NAD; catalyst: Glycerol-3-phosphate dehydrogenase [NAD(+)], cytoplasmic (GPD1)
2. Decanoyl-CoA + Glycerol 3-phosphate => Coenzyme A + LysoPA(10:0/0:0); catalyst: Glycerol-3-phosphate acyltransferase (GPAM), glycerol-3-phosphate acyltransferase
3. LysoPA(10:0/0:0) + Isotridecanoyl-CoA => Coenzyme A + PA(10:0/i-13:0); catalyst: 1-Acyl-sn-glycerol-3-phosphate acyltransferase epsilon

Proteins
Glycerol-3-phosphate dehydrogenase [NAD(+)], cytoplasmic (GPD1, P21695); 1-Acyl-sn-glycerol-3-phosphate acyltransferase epsilon (AGPAT5, Q9NUQ2); Phosphatidate cytidylyltransferase 2 (CDS2, O95674); CDP-diacylglycerol--glycerol-3-phosphate 3-phosphatidyltransferase, mitochondrial (PGS1, Q32NB8); Phosphatidylglycerophosphatase and protein-tyrosine phosphatase 1 (PTPMT1, Q8WUK0); Cardiolipin synthase (CRLS1, Q9UJA2); Glycerol-3-phosphate acyltransferase

Genes in the diagram
GPAM

Metabolites
Coenzyme A; Cytidine monophosphate; Cytidine triphosphate; Decanoyl-CoA; Dihydroxyacetone phosphate; Glycerol 3-phosphate; Hydrogen Ion; Isotridecanoyl-CoA; LysoPA(10:0/0:0); NAD; NADH; PA(10:0/i-13:0); PG(16:0/16:0); Phosphate; Pyrophosphate; Water

References
PMID 16678169, PMID 21173190, PMID 22409430, PMID 18238778, PMID 16460752, PMID 24549054, PMID 7772607, PMID 14702039, PMID 17974005